Mergem of iYO844 translated to bigg (mergem v1.1.0) (felipeg210303/B.-subtilis-FBA): Histidine metabolism
Organism: Bacillus subtilis subsp. subtilis str. 168
12 reactions and 11 genes.
The model file names no subsystems; reactions are grouped by the subsystem or pathway that their identifiers have in BiGG, VMH, KEGG or MetaCyc, so a group may be only a fragment of its pathway.

1. ATP phosphoribosyltransferase, EC 2.4.2.17
   ATP + 5-Phospho-alpha-D-ribose 1-diphosphate <=> Diphosphate + 1-(5-Phosphoribosyl)-ATP  (cytosol)
   Genes: hisG

2. Phosphoribosyl-ATP pyrophosphatase, EC 3.6.1.31
   H2O + 1-(5-Phosphoribosyl)-ATP => H+ + Diphosphate + 1-(5-Phosphoribosyl)-AMP  (cytosol)
   Genes: hisIE

3. Phosphoribosyl AMP cyclohydrolase, EC 3.5.4.19
   H2O + H+ + 1-(5-Phosphoribosyl)-AMP => 1-(5-Phosphoribosyl)-5-[(5-phosphoribosylamino)methylideneamino]imidazole-4-carboxamide  (cytosol)
   Genes: hisIE

4. 1-(5-phosphoribosyl)-5-[(5-phosphoribosylamino)methylideneamino)imidazole-4-carboxamide isomerase, EC 5.3.1.16
   1-(5-Phosphoribosyl)-5-[(5-phosphoribosylamino)methylideneamino]imidazole-4-carboxamide <=> 5-[(5-phospho-1-deoxyribulos-1-ylamino)methylideneamino]-1-(5-phosphoribosyl)imidazole-4-carboxamide  (cytosol)
   Genes: hisA

5. Imidazole glycerol 3 phosphate synthase, EC 4.1.3.-, 2.4.2.-
   L-Glutamine + 5-[(5-phospho-1-deoxyribulos-1-ylamino)methylideneamino]-1-(5-phosphoribosyl)imidazole-4-carboxamide => 5-Amino-1-(5-Phospho-D-ribosyl)imidazole-4-carboxamide + D-erythro-1-(Imidazol-4-yl)glycerol 3-phosphate + L-Glutamate + 2 H+  (cytosol)
   Genes: hisF

6. Imidazoleglycerol phosphate dehydratase, EC 4.2.1.19
   D-erythro-1-(Imidazol-4-yl)glycerol 3-phosphate + H+ => H2O + 3-(Imidazol-4-yl)-2-oxopropyl phosphate  (cytosol)
   Genes: hisB

7. Histidinol-phosphatase, EC 3.1.3.15
   H2O + L-Histidinol phosphate => L-Histidinol + Phosphate  (cytosol)
   Genes: hisK

8. Histidinol dehydrogenase, EC 1.1.1.23
   H2O + L-Histidinol + 2 NAD+ => 3 H+ + L-Histidine + 2 NADH  (cytosol)
   Genes: hisD

9. Histidase r, EC 4.3.1.3
   L-Histidine <=> Ammonium + Urocanate  (cytosol)
   Genes: hutH

10. Urocanase, EC 4.2.1.49
   H2O + Urocanate => 4-Imidazolone-5-propanoate  (cytosol)
   Genes: hutU

11. Imidazolonepropionase, EC 3.5.2.7
   4-Imidazolone-5-propanoate + H2O => N-Formimidoyl-L-glutamate  (cytosol)
   Genes: hutI

12. Formimidoylglutamase, EC 3.5.3.8
   N-Formimidoyl-L-glutamate + H2O => Formamide + L-Glutamate  (cytosol)
   Genes: hutG

Genes: hisG, hutG, hutH, hisD, hisK, hisF, hisB, hutI, hisIE, hisA, hutU